Gut microbiome atlas model msp_1863: Pyruvate metabolism
Organism: [Escherichia coli] CIM:MAG 560 (metagenomic species pangenome msp_1863)
8 reactions.
The model file names no subsystems; reactions are grouped by the subsystem or pathway that their identifiers have in BiGG, VMH, KEGG or MetaCyc, so a group may be only a fragment of its pathway.

- PPi + AMP + Phosphoenolpyruvate -> ATP + Phosphate + Pyruvate + H+ in the cytosol. ATP:pyruvate,orthophosphate phosphotransferase (EC 2.7.9.1), no gene assigned.
- CoA + Pyruvate -> Acetyl-CoA + Formate in the cytosol. Acetyl-CoA:formate C-acetyltransferase (EC 2.3.1.54), no gene assigned.
- NAD + L-Malate <-> NADH + CO2 + Pyruvate in the cytosol. (S)-Malate:NADP+ oxidoreductase(oxaloacetate-decarboxylating) (EC 1.1.1.38, 1.1.1.39, 1.1.1.40, 4.1.1.3), no gene assigned.
- NADP + L-Malate <-> NADPH + CO2 + Pyruvate in the cytosol. (S)-Malate:NADP+ oxidoreductase(oxaloacetate-decarboxylating) (EC 1.1.1.38, 1.1.1.39, 1.1.1.40, 4.1.1.3), no gene assigned.
- NADH + Pyruvate + H+ -> NAD + D-Lactate in the cytosol. (R)-Lactate:NAD+ oxidoreductase (EC 1.1.1.28), no gene assigned.
- Oxaloacetate + H+ -> CO2 + Pyruvate in the cytosol. Oxaloacetate carboxy-lyase (EC 4.1.1.3), no gene assigned.
- H2O + (R)-S-Lactoylglutathione -> GSH + H+ + D-Lactate in the cytosol. S-(2-Hydroxyacyl)glutathione hydrolase (EC 3.1.2.6), no gene assigned.
- Phosphoenolpyruvate + NDP -> Pyruvate + NTP in the cytosol. NTP:pyruvate O2-phosphotransferase (EC 2.7.1.40), no gene assigned.